# Fatty acid metabolism - Thermotoga neapolitana
KEGG pathway tna01212
Organism: Thermotoga neapolitana (Prokaryotes > Bacteria > Thermotogota > Thermotoga)
Genes are placed on KEGG's reference pathway by orthology. The organism may not use every step.
Class: Pathway map

[Fatty acid biosynthesis, elongation (module M00083, complete in this genome)]
Step 1: Acetyl-[acyl-carrier protein] + Malonyl-[acyl-carrier protein] => Acetoacetyl-[acp]. Acetyl-[acyl-carrier protein] + Malonyl-[acyl-carrier protein] <=> Acetoacetyl-[acp] + CO2 + Acyl-carrier protein (R04355, EC 2.3.1.179). Catalysed by 3-oxoacyl-[acyl-carrier-protein] synthase II: CTN_1776.
Step 2: Acetoacetyl-[acp] => (3R)-3-Hydroxybutanoyl-[acyl-carrier protein]. (3R)-3-Hydroxybutanoyl-[acyl-carrier protein] + NADP+ <=> Acetoacetyl-[acp] + NADPH + H+ (R04533, EC 1.1.1.100). Catalysed by 3-oxoacyl-[acyl-carrier protein] reductase: CTN_0912, CTN_1406.
Step 3: (3R)-3-Hydroxybutanoyl-[acyl-carrier protein] => But-2-enoyl-[acyl-carrier protein]. (3R)-3-Hydroxybutanoyl-[acyl-carrier protein] <=> But-2-enoyl-[acyl-carrier protein] + H2O (R04428, EC 4.2.1.59). Catalysed by 3-hydroxyacyl-[acyl-carrier-protein] dehydratase: CTN_1777.
Step 4: But-2-enoyl-[acyl-carrier protein] => Butyryl-[acp]. Butyryl-[acp] + NAD+ <=> But-2-enoyl-[acyl-carrier protein] + NADH + H+ (R04429, EC 1.3.1.9). Catalysed by enoyl-[acyl-carrier protein] reductase II: CTN_1778.
Step 5: Butyryl-[acp] + Malonyl-[acyl-carrier protein] => 3-Oxohexanoyl-[acp]. Butyryl-[acp] + Malonyl-[acyl-carrier protein] <=> 3-Oxohexanoyl-[acp] + CO2 + Acyl-carrier protein (R04952, EC 2.3.1.179). Catalysed by 3-oxoacyl-[acyl-carrier-protein] synthase II: CTN_1776.
Step 6: 3-Oxohexanoyl-[acp] => (3R)-3-Hydroxyhexanoyl-[acyl-carrier protein]. (3R)-3-Hydroxyhexanoyl-[acyl-carrier protein] + NADP+ <=> 3-Oxohexanoyl-[acp] + NADPH + H+ (R04953, EC 1.1.1.100). Catalysed by 3-oxoacyl-[acyl-carrier protein] reductase: CTN_0912, CTN_1406.
Step 7: (3R)-3-Hydroxyhexanoyl-[acyl-carrier protein] => trans-Hex-2-enoyl-[acp]. (3R)-3-Hydroxyhexanoyl-[acyl-carrier protein] <=> trans-Hex-2-enoyl-[acp] + H2O (R04954, EC 4.2.1.59). Catalysed by 3-hydroxyacyl-[acyl-carrier-protein] dehydratase: CTN_1777.
Step 8: trans-Hex-2-enoyl-[acp] => Hexanoyl-[acp]. Hexanoyl-[acp] + NAD+ <=> trans-Hex-2-enoyl-[acp] + NADH + H+ (R04955, EC 1.3.1.9). Catalysed by enoyl-[acyl-carrier protein] reductase II: CTN_1778.
Step 9: Hexanoyl-[acp] + Malonyl-[acyl-carrier protein] => 3-Oxooctanoyl-[acp]. Hexanoyl-[acp] + Malonyl-[acyl-carrier protein] <=> 3-Oxooctanoyl-[acp] + CO2 + Acyl-carrier protein (R04957, EC 2.3.1.179). Catalysed by 3-oxoacyl-[acyl-carrier-protein] synthase II: CTN_1776.
Step 10: 3-Oxooctanoyl-[acp] => (3R)-3-Hydroxyoctanoyl-[acyl-carrier protein]. (3R)-3-Hydroxyoctanoyl-[acyl-carrier protein] + NADP+ <=> 3-Oxooctanoyl-[acp] + NADPH + H+ (R04536, EC 1.1.1.100). Catalysed by 3-oxoacyl-[acyl-carrier protein] reductase: CTN_0912, CTN_1406.
Step 11: (3R)-3-Hydroxyoctanoyl-[acyl-carrier protein] => trans-Oct-2-enoyl-[acp]. (3R)-3-Hydroxyoctanoyl-[acyl-carrier protein] <=> trans-Oct-2-enoyl-[acp] + H2O (R04537, EC 4.2.1.59). Catalysed by 3-hydroxyacyl-[acyl-carrier-protein] dehydratase: CTN_1777.
Step 12: trans-Oct-2-enoyl-[acp] => Octanoyl-[acp]. Octanoyl-[acp] + NAD+ <=> trans-Oct-2-enoyl-[acp] + NADH + H+ (R04958, EC 1.3.1.9). Catalysed by enoyl-[acyl-carrier protein] reductase II: CTN_1778.
Step 13: Octanoyl-[acp] + Malonyl-[acyl-carrier protein] => 3-Oxodecanoyl-[acp]. Octanoyl-[acp] + Malonyl-[acyl-carrier protein] <=> 3-Oxodecanoyl-[acp] + CO2 + Acyl-carrier protein (R04960, EC 2.3.1.179). Catalysed by 3-oxoacyl-[acyl-carrier-protein] synthase II: CTN_1776.
Step 14: 3-Oxodecanoyl-[acp] => (3R)-3-Hydroxydecanoyl-[acyl-carrier protein]. (3R)-3-Hydroxydecanoyl-[acyl-carrier protein] + NADP+ <=> 3-Oxodecanoyl-[acp] + NADPH (R04534, EC 1.1.1.100). Catalysed by 3-oxoacyl-[acyl-carrier protein] reductase: CTN_0912, CTN_1406.
Step 15: (3R)-3-Hydroxydecanoyl-[acyl-carrier protein] => trans-Dec-2-enoyl-[acp]. (3R)-3-Hydroxydecanoyl-[acyl-carrier protein] <=> trans-Dec-2-enoyl-[acp] + H2O (R04535, EC 4.2.1.59). Catalysed by 3-hydroxyacyl-[acyl-carrier-protein] dehydratase: CTN_1777.
Step 16: trans-Dec-2-enoyl-[acp] => Decanoyl-[acp]. Decanoyl-[acp] + NAD+ <=> trans-Dec-2-enoyl-[acp] + NADH + H+ (R04961, EC 1.3.1.9). Catalysed by enoyl-[acyl-carrier protein] reductase II: CTN_1778.
Step 17: Decanoyl-[acp] + Malonyl-[acyl-carrier protein] => 3-Oxododecanoyl-[acp]. Decanoyl-[acp] + Malonyl-[acyl-carrier protein] <=> 3-Oxododecanoyl-[acp] + CO2 + Acyl-carrier protein (R04963, EC 2.3.1.179). Catalysed by 3-oxoacyl-[acyl-carrier-protein] synthase II: CTN_1776.
Step 18: 3-Oxododecanoyl-[acp] => (3R)-3-Hydroxydodecanoyl-[acyl-carrier protein]. (3R)-3-Hydroxydodecanoyl-[acyl-carrier protein] + NADP+ <=> 3-Oxododecanoyl-[acp] + NADPH + H+ (R04964, EC 1.1.1.100). Catalysed by 3-oxoacyl-[acyl-carrier protein] reductase: CTN_0912, CTN_1406.
Step 19: (3R)-3-Hydroxydodecanoyl-[acyl-carrier protein] => trans-Dodec-2-enoyl-[acp]. (3R)-3-Hydroxydodecanoyl-[acyl-carrier protein] <=> trans-Dodec-2-enoyl-[acp] + H2O (R04965, EC 4.2.1.59). Catalysed by 3-hydroxyacyl-[acyl-carrier-protein] dehydratase: CTN_1777.
Step 20: trans-Dodec-2-enoyl-[acp] => Dodecanoyl-[acyl-carrier protein]. Dodecanoyl-[acyl-carrier protein] + NAD+ <=> trans-Dodec-2-enoyl-[acp] + NADH + H+ (R04724, EC 1.3.1.9). Catalysed by enoyl-[acyl-carrier protein] reductase II: CTN_1778.
Step 21: Dodecanoyl-[acyl-carrier protein] + Malonyl-[acyl-carrier protein] => 3-Oxotetradecanoyl-[acp]. Dodecanoyl-[acyl-carrier protein] + Malonyl-[acyl-carrier protein] <=> 3-Oxotetradecanoyl-[acp] + CO2 + Acyl-carrier protein (R04726, EC 2.3.1.179). Catalysed by 3-oxoacyl-[acyl-carrier-protein] synthase II: CTN_1776.
Step 22: 3-Oxotetradecanoyl-[acp] => (3R)-3-Hydroxytetradecanoyl-[acyl-carrier protein]. (3R)-3-Hydroxytetradecanoyl-[acyl-carrier protein] + NADP+ <=> 3-Oxotetradecanoyl-[acp] + NADPH + H+ (R04566, EC 1.1.1.100). Catalysed by 3-oxoacyl-[acyl-carrier protein] reductase: CTN_0912, CTN_1406.
Step 23: (3R)-3-Hydroxytetradecanoyl-[acyl-carrier protein] => trans-Tetradec-2-enoyl-[acp]. (3R)-3-Hydroxytetradecanoyl-[acyl-carrier protein] <=> trans-Tetradec-2-enoyl-[acp] + H2O (R04568, EC 4.2.1.59). Catalysed by 3-hydroxyacyl-[acyl-carrier-protein] dehydratase: CTN_1777.
Step 24: trans-Tetradec-2-enoyl-[acp] => Tetradecanoyl-[acp]. Tetradecanoyl-[acp] + NAD+ <=> trans-Tetradec-2-enoyl-[acp] + NADH + H+ (R04966, EC 1.3.1.9). Catalysed by enoyl-[acyl-carrier protein] reductase II: CTN_1778.
Step 25: Tetradecanoyl-[acp] + Malonyl-[acyl-carrier protein] => 3-Oxohexadecanoyl-[acp]. Tetradecanoyl-[acp] + Malonyl-[acyl-carrier protein] <=> 3-Oxohexadecanoyl-[acp] + CO2 + Acyl-carrier protein (R04968, EC 2.3.1.179). Catalysed by 3-oxoacyl-[acyl-carrier-protein] synthase II: CTN_1776.
Step 26: 3-Oxohexadecanoyl-[acp] => (3R)-3-Hydroxypalmitoyl-[acyl-carrier protein]. (3R)-3-Hydroxypalmitoyl-[acyl-carrier protein] + NADP+ <=> 3-Oxohexadecanoyl-[acp] + NADPH + H+ (R04543, EC 1.1.1.100). Catalysed by 3-oxoacyl-[acyl-carrier protein] reductase: CTN_0912, CTN_1406.
Step 27: (3R)-3-Hydroxypalmitoyl-[acyl-carrier protein] => trans-Hexadec-2-enoyl-[acp]. (3R)-3-Hydroxypalmitoyl-[acyl-carrier protein] <=> trans-Hexadec-2-enoyl-[acp] + H2O (R04544, EC 4.2.1.59). Catalysed by 3-hydroxyacyl-[acyl-carrier-protein] dehydratase: CTN_1777.
Step 28: trans-Hexadec-2-enoyl-[acp] => Hexadecanoyl-[acp]. Hexadecanoyl-[acp] + NAD+ <=> trans-Hexadec-2-enoyl-[acp] + NADH + H+ (R04969, EC 1.3.1.9). Catalysed by enoyl-[acyl-carrier protein] reductase II: CTN_1778.

[Further reactions]
  Malonyl-CoA => Malonyl-[acyl-carrier protein]. Malonyl-CoA + Acyl-carrier protein <=> CoA + Malonyl-[acyl-carrier protein] (R01626, EC 2.3.1.39). Catalysed by [acyl-carrier-protein] S-malonyltransferase: CTN_1780.
  Hexadecanoyl-[acp] => 3-Oxostearoyl-[acp]. Hexadecanoyl-[acp] + Malonyl-[acyl-carrier protein] <=> 3-Oxostearoyl-[acp] + Acyl-carrier protein + CO2 (R07762, EC 2.3.1.179). Catalysed by 3-oxoacyl-[acyl-carrier-protein] synthase II: CTN_1776.
  3-Oxostearoyl-[acp] => (3R)-3-Hydroxyoctadecanoyl-[acyl-carrier protein]. 3-Oxostearoyl-[acp] + NADPH + H+ <=> (3R)-3-Hydroxyoctadecanoyl-[acyl-carrier protein] + NADP+ (R07763, EC 1.1.1.100). Catalysed by 3-oxoacyl-[acyl-carrier protein] reductase: CTN_0912, CTN_1406.
  (3R)-3-Hydroxyoctadecanoyl-[acyl-carrier protein] => (2E)-Octadecenoyl-[acp]. (3R)-3-Hydroxyoctadecanoyl-[acyl-carrier protein] <=> (2E)-Octadecenoyl-[acp] + H2O (R07764, EC 2.3.1.-, 4.2.1.-). Catalysed by 3-hydroxyacyl-[acyl-carrier-protein] dehydratase: CTN_1777.
  (2E)-Octadecenoyl-[acp] => Octadecanoyl-[acyl-carrier protein]. (2E)-Octadecenoyl-[acp] + NADH + H+ <=> Octadecanoyl-[acyl-carrier protein] + NAD+ (R07765, EC 1.3.1.9). Catalysed by enoyl-[acyl-carrier protein] reductase II: CTN_1778.

[Modules complete in this genome]
  Fatty acid biosynthesis, elongation (M00083)
